Streptomycin biosynthesis in Mediterranea massiliensis (metagenomic species pangenome msp_0211)
Subsystem of Gut microbiome atlas model msp_0211, a genome-scale metabolic model of Mediterranea massiliensis (metagenomic species pangenome msp_0211). It holds 8 reactions.
The model file names no subsystems; reactions are grouped by the subsystem or pathway that their identifiers have in BiGG, VMH, KEGG or MetaCyc, so a group may be only a fragment of its pathway.

reaction | equation | compartment | EC | gene rule | PMID
rxn00216: ATP:D-glucose 6-phosphotransferase | ATP + D-Glucose → ADP + D-glucose-6-phosphate | cytosol | 2.7.1.1, 2.7.1.2 | - | -
rxn05072: 1D-myo-inositol-3-phosphate lyase (isomerizing) | D-glucose-6-phosphate ⇌ Inositol 3-phosphate | cytosol | 5.5.1.4 | - | -
rxn00883: 1D-myo-Inositol 3-phosphate phosphahydrolase | H2O + Inositol 3-phosphate → Phosphate + H+ + L-Inositol | cytosol | 3.1.3.25 | - | -
rxn00879: myo-Inositol:NAD+ 2-oxidoreductase | NADH + H+ + 2-Inosose → NAD + L-Inositol | cytosol | 1.1.1.18 | - | -
rxn01675: dTTP:alpha-D-glucose-1-phosphate thymidylyltransferase | Glucose-1-phosphate + TTP ⇌ PPi + dTDPglucose | cytosol | 2.7.7.24, 2.7.7.33 | - | -
rxn01997: dTDPglucose 4,6-hydro-lyase | dTDPglucose → H2O + dTDP-4-oxo-6-deoxy-D-glucose | cytosol | 4.2.1.46 | - | -
rxn02000: dTDP-4-dehydro-6-deoxy-D-glucose 3,5-epimerase | dTDP-4-oxo-6-deoxy-D-glucose ⇌ dTDP-4-oxo-L-rhamnose | cytosol | 5.1.3.13 | - | -
rxn02003: dTDP-6-deoxy-L-mannose:NADP+ 4-oxidoreductase | NADPH + H+ + dTDP-4-oxo-L-rhamnose → NADP + dTDP-rhamnose | cytosol | 1.1.1.133 | - | -